2020948.0 (lanl/friendlyNets): Arginine and proline metabolism
Organism: Romboutsia maritimum
12 reactions and 11 genes.
The model file names no subsystems; reactions are grouped by the subsystem or pathway that their identifiers have in BiGG, VMH, KEGG or MetaCyc, so a group may be only a fragment of its pathway.

- Acetyl-CoA + L-Glutamate -> N-Acetyl-L-glutamate + CoA + H+ in the cytosol. Acetyl-CoA:L-glutamate N-acetyltransferase (EC 2.3.1.1), encoded by WP_095405788.1 or WP_095404633.1.
- H2O + L-Arginine -> Citrulline + NH3 in the cytosol. L-Arginine iminohydrolase (EC 3.5.3.6), encoded by WP_115976064.1 or WP_115976365.1.
- N-Acetyl-L-citrulline + H2O <-> Acetate + Citrulline in the cytosol. N-acetyl-L-citrulline amidohydrolase (EC 3.5.1.16), encoded by WP_095404611.1.
- N-Acetylornithine + H2O <-> Acetate + Ornithine in the cytosol. N2-Acetyl-L-ornithine amidohydrolase (EC 3.5.1.14, 3.5.1.16), encoded by WP_095404611.1.
- Ornithine + Carbamoylphosphate -> Phosphate + H+ + Citrulline in the cytosol. Carbamoyl-phosphate:L-ornithine carbamoyltransferase (EC 2.1.3.3), encoded by WP_115976165.1 or WP_095405340.1.
- L-Arginine + H+ -> Agmatine + CO2 in the cytosol. L-arginine carboxy-lyase (agmatine-forming) (EC 4.1.1.19), encoded by WP_243444969.1.
- H2O + Agmatine -> Urea + Putrescine in the cytosol. Agmatine amidinohydrolase (EC 3.5.3.11), encoded by WP_095405864.1.
- NADP + L-Proline <-> 1-Pyrroline-5-carboxylate + NADPH + 2 H+ in the cytosol. L-Proline:NADP+ 5-oxidoreductase (EC 1.5.1.2), encoded by WP_095405085.1.
- NAD + L-Proline <-> NADH + 2 H+ + 1-Pyrroline-5-carboxylate in the cytosol. L-Proline:NAD+ 5-oxidoreductase (EC 1.5.1.2), encoded by WP_095405085.1.
- 4-Aminobutanal + H2O + NADP -> GABA + NADPH + 2 H+ in the cytosol. 4-Aminobutyraldehyde:NAD+ oxidoreductase (EC 1.2.1.3), encoded by WP_095404990.1.
- H2O + NAD + 4-Aminobutanal -> NADH + 2 H+ + GABA in the cytosol. 4-aminobutanal:NAD+ 1-oxidoreductase (EC 1.2.1.-, 1.2.1.19, 1.2.1.3), encoded by WP_095404990.1.
- L-Glutamate5-semialdehyde -> H2O + H+ + 1-Pyrroline-5-carboxylate in the cytosol. L-glutamate 5-semialdehyde dehydratase (spontaneous), no gene assigned.